# Metabolic pathways - Candidatus Odyssella acanthamoebae (part 4 of 4)
KEGG pathway paca01100
Organism: Candidatus Odyssella acanthamoebae (Prokaryotes > Bacteria > Alphaproteobacteria > Odyssella)
Genes are placed on KEGG's reference pathway by orthology. The organism may not use every step.

## Further reactions
- Guanosine 3'-diphosphate 5'-triphosphate <=> Guanosine 3',5'-bis(diphosphate). Guanosine 3'-diphosphate 5'-triphosphate + H2O <=> Guanosine 3',5'-bis(diphosphate) + Orthophosphate (R03409, EC 3.6.1.11, 3.6.1.40). Catalysed by exopolyphosphatase / guanosine-5'-triphosphate,3'-diphosphate pyrophosphatase: ID47_04035.
- Guanosine 3',5'-bis(diphosphate) <=> GDP. Guanosine 3',5'-bis(diphosphate) + H2O <=> GDP + Diphosphate (R00336, EC 3.1.7.2). Catalysed by GTP diphosphokinase / guanosine-3',5'-bis(diphosphate) 3'-diphosphatase: ID47_06025.
- GDP <=> GTP. GTP + Pyruvate <=> GDP + Phosphoenolpyruvate (R00430, EC 2.7.1.40). Catalysed by pyruvate kinase: ID47_11495.
- GTP <=> 3',5'-Cyclic GMP. GTP <=> 3',5'-Cyclic GMP + Diphosphate (R00434, EC 4.6.1.1). Catalysed by adenylate cyclase: ID47_01875, ID47_11640.
- Guanine <=> GMP. GMP + Diphosphate <=> Guanine + 5-Phospho-alpha-D-ribose 1-diphosphate (R01229, EC 2.4.2.22). Catalysed by xanthine phosphoribosyltransferase: ID47_08070.
- Xanthine <=> Xanthosine 5'-phosphate. Xanthosine 5'-phosphate + Diphosphate <=> Xanthine + 5-Phospho-alpha-D-ribose 1-diphosphate (R02142, EC 2.4.2.22). Catalysed by xanthine phosphoribosyltransferase: ID47_08070.
- dGTP <=> dGMP. dGTP + H2O <=> dGMP + Diphosphate (R01855, EC 3.6.1.-). Catalysed by XTP/dITP diphosphohydrolase: ID47_10960.
- Tetrahydrofolate <=> 10-Formyltetrahydrofolate. L-Methionyl-tRNA + 10-Formyltetrahydrofolate <=> Tetrahydrofolate + N-Formylmethionyl-tRNA (R03940, EC 2.1.2.9). Catalysed by methionyl-tRNA formyltransferase: ID47_09680, ID47_10665.
- AMP <=> Adenine. AMP + H2O <=> Adenine + D-Ribose 5-phosphate (R00182, EC 3.2.2.4). Catalysed by AMP nucleosidase: ID47_08740.
- Adenosine <=> Adenine. Adenosine + Orthophosphate <=> Adenine + alpha-D-Ribose 1-phosphate (R01561, EC 2.4.2.1). Catalysed by purine-nucleoside/S-methyl-5'-thioadenosine phosphorylase / adenosine deaminase: ID47_05875.
- AMP <=> Adenine. AMP + Diphosphate <=> Adenine + 5-Phospho-alpha-D-ribose 1-diphosphate (R00190, EC 2.4.2.7). Catalysed by adenine phosphoribosyltransferase: ID47_08825.
- ATP <=> 3',5'-Cyclic AMP. ATP <=> 3',5'-Cyclic AMP + Diphosphate (R00089, EC 4.6.1.1). Catalysed by adenylate cyclase: ID47_01875, ID47_11640.
- dATP <=> dADP. dATP + Pyruvate <=> dADP + Phosphoenolpyruvate (R01138, EC 2.7.1.40). Catalysed by pyruvate kinase: ID47_11495.
- dADP <=> dAMP. ATP + dAMP <=> ADP + dADP (R01547, EC 2.7.4.3). Catalysed by adenylate kinase: ID47_08465.
- Cob(I)yrinate a,c diamide <=> Adenosyl cobyrinate a,c diamide. Cob(I)yrinate a,c diamide + ATP <=> Adenosyl cobyrinate a,c diamide + Triphosphate (R05220, EC 2.5.1.17). Catalysed by cob(I)alamin adenosyltransferase: ID47_00315.
- 1-(5'-Phosphoribosyl)-5-amino-4-imidazolecarboxamide <=> 5-Amino-4-imidazolecarboxyamide. 1-(5'-Phosphoribosyl)-5-amino-4-imidazolecarboxamide + Diphosphate <=> 5-Amino-4-imidazolecarboxyamide + 5-Phospho-alpha-D-ribose 1-diphosphate (R04378, EC 2.4.2.7). Catalysed by adenine phosphoribosyltransferase: ID47_08825.
- Dimethylallyl diphosphate <=> tRNA containing 6-isopentenyladenosine. Dimethylallyl diphosphate + tRNA adenine <=> Diphosphate + tRNA containing 6-isopentenyladenosine (R01122, EC 2.5.1.75). Catalysed by tRNA dimethylallyltransferase: ID47_04385.
- D-Fructose 1-phosphate <=> Glycerone phosphate. D-Fructose 1-phosphate <=> Glycerone phosphate + D-Glyceraldehyde (R02568, EC 4.1.2.13). Catalysed by fructose-bisphosphate aldolase, class I: ID47_04515.
- CTP <=> CMP. CTP + H2O <=> CMP + Diphosphate (R00515, EC 3.6.1.-). Catalysed by nucleoside triphosphate pyrophosphatase: ID47_10425.
- CDP <=> CMP. ATP + CMP <=> ADP + CDP (R00512, EC 2.7.4.25). Catalysed by CMP/dCMP kinase: ID47_03855.
- dCTP <=> dUTP. dCTP + H2O <=> dUTP + Ammonia (R02325, EC 3.5.4.13). Catalysed by dCTP deaminase: dcd (ID47_09505).
- dUDP <=> dUMP. ATP + dUMP <=> ADP + dUDP (R02098, EC 2.7.4.9). Catalysed by dTMP kinase: ID47_07880.
- D-Lysine <=> 6-Amino-2-oxohexanoate. D-Lysine + 2-Oxo acid <=> 6-Amino-2-oxohexanoate + D-Amino acid (R02851, EC 2.6.1.21). Catalysed by D-alanine transaminase: ID47_00065.
- L-Serine <=> 5,10-Methylenetetrahydromethanopterin. L-Serine + 5,6,7,8-Tetrahydromethanopterin <=> 5,10-Methylenetetrahydromethanopterin + Glycine + H2O (R09099, EC 2.1.2.1). Catalysed by glycine hydroxymethyltransferase: glyA.
- N-Acetyl-D-glucosamine <=> N-Acetyl-alpha-D-glucosamine 1-phosphate. N-Acetyl-D-glucosamine + ATP <=> N-Acetyl-alpha-D-glucosamine 1-phosphate + ADP (R08968, EC 2.7.1.162, 2.7.1.-). Catalysed by N-acetylmuramate 1-kinase: ID47_11540.
- Uroporphyrinogen I <=> Coproporphyrinogen I. Uroporphyrinogen I <=> Coproporphyrinogen I + 4 CO2 (R04972, EC 4.1.1.37). Catalysed by uroporphyrinogen decarboxylase: ID47_10430.
- Heme O <=> Heme A. Heme O + H2O + 2 Acceptor <=> Heme A + 2 Reduced acceptor (R07412, EC 1.17.99.9). Catalysed by heme a synthase: ID47_06630.
- Hydroxyproline <=> L-1-Pyrroline-3-hydroxy-5-carboxylate. Hydroxyproline + NAD+ <=> L-1-Pyrroline-3-hydroxy-5-carboxylate + NADH + H+ (R03291, EC 1.5.1.2). Catalysed by pyrroline-5-carboxylate reductase: ID47_01905.
- Hydroxyproline <=> L-1-Pyrroline-3-hydroxy-5-carboxylate. Hydroxyproline + NADP+ <=> L-1-Pyrroline-3-hydroxy-5-carboxylate + NADPH + H+ (R03293, EC 1.5.1.2). Catalysed by pyrroline-5-carboxylate reductase: ID47_01905.
- UMP <=> UTP. UTP + H2O <=> UMP + Diphosphate (R00662, EC 3.6.1.-). Catalysed by nucleoside triphosphate pyrophosphatase: ID47_10425.
- Thiamin diphosphate <=> Thiamin triphosphate. Thiamin diphosphate + ADP <=> Thiamin triphosphate + AMP (R11319, EC 2.7.4.3). Catalysed by adenylate kinase: ID47_08465.
- Inositol 1-phosphate <=> myo-Inositol. Inositol 1-phosphate + H2O <=> myo-Inositol + Orthophosphate (R01185, EC 3.1.3.25). Catalysed by myo-inositol-1(or 4)-monophosphatase: ID47_04525.
- 2-Polyprenyl-6-methoxyphenol <=> 2-Polyprenyl-6-methoxy-1,4-benzoquinone. 2-Polyprenyl-6-methoxyphenol + Oxygen <=> 2-Polyprenyl-6-methoxy-1,4-benzoquinone + H2O (R08773, EC 1.14.13.-). Catalysed by 2-octaprenyl-6-methoxyphenol hydroxylase: ID47_04170.
- 2-Polyprenyl-6-methoxy-1,4-benzoquinone <=> 2-Polyprenyl-3-methyl-6-methoxy-1,4-benzoquinone. 2-Polyprenyl-6-methoxy-1,4-benzoquinone + S-Adenosyl-L-methionine <=> 2-Polyprenyl-3-methyl-6-methoxy-1,4-benzoquinone + S-Adenosyl-L-homocysteine (R08774). Catalysed by demethylmenaquinone methyltransferase / 2-methoxy-6-polyprenyl-1,4-benzoquinol methylase: ubiE.
- 2-Polyprenyl-3-methyl-6-methoxy-1,4-benzoquinone <=> 2-Polyprenyl-3-methyl-5-hydroxy-6-methoxy-1,4-benzoquinone. 2-Polyprenyl-3-methyl-6-methoxy-1,4-benzoquinone + Reduced acceptor + Oxygen <=> 2-Polyprenyl-3-methyl-5-hydroxy-6-methoxy-1,4-benzoquinone + Acceptor + H2O (R08775, EC 1.14.13.-). Catalysed by 3-demethoxyubiquinol 3-hydroxylase: ID47_02260.
- Links Ubiquinol and Ubiquinone. 2 Ubiquinol + Oxygen + 4 H+ <=> 2 Ubiquinone + 2 H2O + 4 H+ (R11325, EC 7.1.1.7). Catalysed by cytochrome bd ubiquinol oxidase subunit I: ID47_03185; cytochrome bd ubiquinol oxidase subunit II: ID47_03190.
- meso-2,6-Diaminoheptanedioate <=> UDP-N-acetylmuramoyl-L-alanyl-gamma-D-glutamyl-meso-2,6-diaminopimelate. ATP + UDP-N-acetylmuramoyl-L-alanyl-D-glutamate + meso-2,6-Diaminoheptanedioate <=> ADP + Orthophosphate + UDP-N-acetylmuramoyl-L-alanyl-gamma-D-glutamyl-meso-2,6-diaminopimelate (R02788, EC 6.3.2.13). Catalysed by UDP-N-acetylmuramoyl-L-alanyl-D-glutamate--2,6-diaminopimelate ligase: ID47_03365, ID47_07605.
- UDP-N-acetylmuramoyl-L-alanyl-gamma-D-glutamyl-meso-2,6-diaminopimelate <=> UDP-N-acetylmuramoyl-L-alanyl-D-glutamyl-6-carboxy-L-lysyl-D-alanyl-D-alanine. ATP + UDP-N-acetylmuramoyl-L-alanyl-gamma-D-glutamyl-meso-2,6-diaminopimelate + D-Alanyl-D-alanine <=> ADP + Orthophosphate + UDP-N-acetylmuramoyl-L-alanyl-D-glutamyl-6-carboxy-L-lysyl-D-alanyl-D-alanine (R04617, EC 6.3.2.10). Catalysed by UDP-N-acetylmuramoyl-tripeptide--D-alanyl-D-alanine ligase: ID47_02690.
- UDP-N-acetylmuramoyl-L-alanyl-D-glutamyl-6-carboxy-L-lysyl-D-alanyl-D-alanine <=> Undecaprenyl-diphospho-N-acetylmuramoyl-L-alanyl-D-glutamyl-meso-2,6-diaminopimeloyl-D-alanyl-D-alanine. UDP-N-acetylmuramoyl-L-alanyl-D-glutamyl-6-carboxy-L-lysyl-D-alanyl-D-alanine + di-trans,poly-cis-Undecaprenyl phosphate <=> UMP + Undecaprenyl-diphospho-N-acetylmuramoyl-L-alanyl-D-glutamyl-meso-2,6-diaminopimeloyl-D-alanyl-D-alanine (R05630, EC 2.7.8.13). Catalysed by phospho-N-acetylmuramoyl-pentapeptide-transferase: mraY (ID47_02695).
- NAD+ <=> NADP+. ATP + NAD+ <=> ADP + NADP+ (R00104, EC 2.7.1.23). Catalysed by NAD+ kinase: ID47_00620.
- NAD+ <=> NADP+. NADPH + NAD+ + H+ <=> NADP+ + NADH + H+ (R13176, EC 7.1.1.1). Catalysed by proton-translocating NAD(P)+ transhydrogenase subunit alpha: ID47_03225, ID47_03230; proton-translocating NAD(P)+ transhydrogenase subunit beta: ID47_03235.
- dGDP <=> dGTP. dGTP + Pyruvate <=> dGDP + Phosphoenolpyruvate (R01858, EC 2.7.1.40). Catalysed by pyruvate kinase: ID47_11495.
- dGDP <=> dGMP. ATP + dGMP <=> ADP + dGDP (R02090, EC 2.7.4.8). Catalysed by guanylate kinase: ID47_06505.
- dCDP <=> dCMP. ATP + dCMP <=> ADP + dCDP (R01665, EC 2.7.4.25). Catalysed by CMP/dCMP kinase: ID47_03855.
- L-Alanine <=> D-Alanine (R00401, EC 5.1.1.1). Catalysed by alanine racemase: ID47_11550.
- D-Arginine <=> 5-Guanidino-2-oxopentanoate. D-Arginine + 2-Oxo acid <=> 5-Guanidino-2-oxopentanoate + D-Amino acid (R02924, EC 2.6.1.21). Catalysed by D-alanine transaminase: ID47_00065.
- Indole <=> L-Tryptophan. L-Serine + Indole <=> L-Tryptophan + H2O (R00674, EC 4.2.1.20). Catalysed by tryptophan synthase alpha chain: ID47_06655.
- Pyridoxal phosphate <=> Pyridoxamine phosphate. Pyridoxamine phosphate + H2O + Oxygen <=> Pyridoxal phosphate + Ammonia + Hydrogen peroxide (R00277, EC 1.4.3.5). Catalysed by pyridoxamine 5'-phosphate oxidase: ID47_09455.
- Tryptamine <=> Indole-3-acetaldehyde. Tryptamine + H2O + Oxygen <=> Indole-3-acetaldehyde + Ammonia + Hydrogen peroxide (R02173, EC 1.4.3.4). Catalysed by monoamine oxidase: ID47_07820.
- Thymidine <=> dTMP. ATP + Thymidine <=> ADP + dTMP (R01567, EC 2.7.1.21). Catalysed by thymidine kinase: ID47_02390.
- dTTP <=> dTMP. dTTP + H2O <=> dTMP + Diphosphate (R11323, EC 3.6.1.-). Catalysed by nucleoside triphosphate pyrophosphatase: ID47_10425.
- 3-Hydroxypimeloyl-CoA <=> 3-Oxopimeloyl-CoA. 3-Hydroxypimeloyl-CoA + NAD+ <=> 3-Oxopimeloyl-CoA + NADH + H+ (R05305, EC 1.1.1.35). Catalysed by 3-hydroxyacyl-CoA dehydrogenase: ID47_00495.
- 3-Oxopimeloyl-CoA <=> Glutaryl-CoA. 3-Oxopimeloyl-CoA + CoA <=> Glutaryl-CoA + Acetyl-CoA (R05586, EC 2.3.1.16). Catalysed by acetyl-CoA acyltransferase: ID47_00490.
- Biotin <=> Biotinyl-5'-AMP. ATP + Biotin <=> Diphosphate + Biotinyl-5'-AMP (R01074, EC 6.3.4.15). Catalysed by BirA family transcriptional regulator, biotin operon repressor / biotin---[acetyl-CoA-carboxylase] ligase: ID47_06385.
- Biotinyl-5'-AMP <=> Holo-[carboxylase]. Biotinyl-5'-AMP + Apo-[carboxylase] <=> AMP + Holo-[carboxylase] (R05145, EC 6.3.4.15). Catalysed by BirA family transcriptional regulator, biotin operon repressor / biotin---[acetyl-CoA-carboxylase] ligase: ID47_06385.
- HCO3- <=> CO2. HCO3- + H+ <=> CO2 + H2O (R10092, EC 4.2.1.1). Catalysed by carbonic anhydrase: ID47_09350.
- 4a-Hydroxytetrahydrobiopterin <=> Dihydrobiopterin. 4a-Hydroxytetrahydrobiopterin <=> Dihydrobiopterin + H2O (R04734, EC 4.2.1.96). Catalysed by 4a-hydroxytetrahydrobiopterin dehydratase: ID47_01985.
- Tyramine <=> 4-Hydroxyphenylacetaldehyde. Tyramine + H2O + Oxygen <=> 4-Hydroxyphenylacetaldehyde + Ammonia + Hydrogen peroxide (R02382, EC 1.4.3.4). Catalysed by monoamine oxidase: ID47_07820.
- Dopamine <=> 3,4-Dihydroxyphenylacetaldehyde. Dopamine + H2O + Oxygen <=> 3,4-Dihydroxyphenylacetaldehyde + Ammonia + Hydrogen peroxide (R04300, EC 1.4.3.4). Catalysed by monoamine oxidase: ID47_07820.
- 3-Methoxytyramine <=> 3-Methoxy-4-hydroxyphenylacetaldehyde. 3-Methoxytyramine + H2O + Oxygen <=> 3-Methoxy-4-hydroxyphenylacetaldehyde + Hydrogen peroxide + Ammonia (R04890, EC 1.4.3.4). Catalysed by monoamine oxidase: ID47_07820.
- Propanoate <=> Propanoyl-CoA. ATP + Propanoate + CoA <=> AMP + Diphosphate + Propanoyl-CoA (R00925, EC 6.2.1.1). Catalysed by acetyl-CoA synthetase: ID47_03815.
- D-Tagatose 6-phosphate <=> D-Tagatose 1,6-bisphosphate. D-Tagatose 6-phosphate + ATP <=> D-Tagatose 1,6-bisphosphate + ADP (R03236, EC 2.7.1.11). Catalysed by ATP-dependent phosphofructokinase / diphosphate-dependent phosphofructokinase: ID47_01860.
- myo-Inositol 4-phosphate <=> myo-Inositol. myo-Inositol 4-phosphate + H2O <=> myo-Inositol + Orthophosphate (R01186, EC 3.1.3.25). Catalysed by myo-inositol-1(or 4)-monophosphatase: ID47_04525.
- L-Noradrenaline <=> 3,4-Dihydroxymandelaldehyde. L-Noradrenaline + H2O + Oxygen <=> 3,4-Dihydroxymandelaldehyde + Ammonia + Hydrogen peroxide (R02532, EC 1.4.3.4). Catalysed by monoamine oxidase: ID47_07820.
- 3,4-Dihydroxymandelaldehyde <=> L-Adrenaline. L-Adrenaline + H2O + Oxygen <=> 3,4-Dihydroxymandelaldehyde + Methylamine + Hydrogen peroxide (R02919, EC 1.4.3.4). Catalysed by monoamine oxidase: ID47_07820.
- L-Metanephrine <=> 3-Methoxy-4-hydroxyphenylglycolaldehyde. L-Metanephrine + H2O + Oxygen <=> 3-Methoxy-4-hydroxyphenylglycolaldehyde + Hydrogen peroxide + Methylamine (R04894, EC 1.4.3.4). Catalysed by monoamine oxidase: ID47_07820.
- L-Normetanephrine <=> 3-Methoxy-4-hydroxyphenylglycolaldehyde. L-Normetanephrine + H2O + Oxygen <=> 3-Methoxy-4-hydroxyphenylglycolaldehyde + Ammonia + Hydrogen peroxide (R04893, EC 1.4.3.4). Catalysed by monoamine oxidase: ID47_07820.
- L-Glutamate 5-semialdehyde <=> L-Glutamate. L-Glutamate 5-semialdehyde + NAD+ + H2O <=> L-Glutamate + NADH + H+ (R00245, EC 1.2.1.88). Catalysed by RHH-type transcriptional regulator, proline utilization regulon repressor / proline dehydrogenase / delta 1-pyrroline-5-carboxylate dehydrogenase: ID47_08090.
- sn-Glycerol 3-phosphate <=> Glycerone phosphate. sn-Glycerol 3-phosphate + NAD+ <=> Glycerone phosphate + NADH + H+ (R00842, EC 1.1.1.94). Catalysed by glycerol-3-phosphate dehydrogenase (NAD(P)+): ID47_10710.
- sn-Glycerol 3-phosphate <=> Glycerone phosphate. sn-Glycerol 3-phosphate + NADP+ <=> Glycerone phosphate + NADPH + H+ (R00844, EC 1.1.1.94). Catalysed by glycerol-3-phosphate dehydrogenase (NAD(P)+): ID47_10710.
- sn-Glycerol 3-phosphate <=> Glycerone phosphate. sn-Glycerol 3-phosphate + FAD <=> Glycerone phosphate + FADH2 (R00848, EC 1.1.5.3). Catalysed by glycerol-3-phosphate dehydrogenase subunit C: ID47_10740.
- sn-Glycerol 3-phosphate <=> 1-Acyl-sn-glycerol 3-phosphate. Acyl phosphate + sn-Glycerol 3-phosphate <=> 1-Acyl-sn-glycerol 3-phosphate + Orthophosphate (R12241, EC 2.3.1.275). Catalysed by acyl phosphate:glycerol-3-phosphate acyltransferase: ID47_01865.
- Phosphatidylglycerophosphate <=> Phosphatidylglycerol. Phosphatidylglycerophosphate + H2O <=> Phosphatidylglycerol + Orthophosphate (R02029, EC 3.1.3.27). Catalysed by phosphatidylglycerophosphatase A: ID47_04105.
- CDP-diacylglycerol + Phosphatidylglycerol <=> Cardiolipin. Phosphatidylglycerol + CDP-diacylglycerol <=> Cardiolipin + CMP (R02030, EC 2.7.8.41). Catalysed by cardiolipin synthase (CMP-forming): ID47_03140, ID47_03915.
- D-Ornithine <=> 5-Amino-2-oxopentanoic acid. D-Ornithine + 2-Oxo acid <=> 5-Amino-2-oxopentanoic acid + D-Amino acid (R02459, EC 2.6.1.21). Catalysed by D-alanine transaminase: ID47_00065.
- Cys-Gly <=> Glycine + L-Cysteine. Cys-Gly + H2O <=> L-Cysteine + Glycine (R00899, EC 3.4.11.1). Catalysed by leucyl aminopeptidase: ID47_08155.
- Glutathione <=> R-S-Glutathione. RX + Glutathione <=> Halide + R-S-Glutathione (R03522, EC 2.5.1.18). Catalysed by glutathione S-transferase: ID47_04200, ID47_09080.
- R-S-Cysteinylglycine <=> S-Substituted L-cysteine. R-S-Cysteinylglycine + H2O <=> S-Substituted L-cysteine + Glycine (R04951, EC 3.4.11.1). Catalysed by leucyl aminopeptidase: ID47_08155.
- Glutathione disulfide <=> Glutathione. 2 Glutathione + ROOH <=> Glutathione disulfide + H2O + ROH (R12578, EC 1.11.1.27). Catalysed by glutaredoxin/glutathione-dependent peroxiredoxin: ID47_02715.
- Peptide <=> L-Proline. Peptide + H2O <=> L-Proline + Peptide (R00135, EC 3.4.11.5). Catalysed by proline iminopeptidase: ID47_11200.
- L-Asparagine <=> L-Aspartate. ATP + L-Aspartate + L-Glutamine + H2O <=> AMP + Diphosphate + L-Asparagine + L-Glutamate (R00578, EC 6.3.5.4). Catalysed by asparagine synthase (glutamine-hydrolysing): ID47_10790.
- ITP <=> IMP. ITP + H2O <=> IMP + Diphosphate (R00720, EC 3.6.1.66). Catalysed by XTP/dITP diphosphohydrolase: ID47_10960.
- ITP <=> IDP. ATP + IDP <=> ADP + ITP (R00722, EC 2.7.4.6). Catalysed by nucleoside-diphosphate kinase: ndk.
- Ethanol <=> Acetaldehyde. Ethanol + NADP+ <=> Acetaldehyde + NADPH + H+ (R00746, EC 1.1.1.2). Catalysed by alcohol dehydrogenase (NADP+): ID47_10655.
- Histamine <=> L-Histidine. L-Histidine <=> Histamine + CO2 (R01167, EC 4.1.1.22). Catalysed by histidine decarboxylase: ID47_00865.
- Acyl-[acyl-carrier protein] <=> trans-2,3-Dehydroacyl-[acyl-carrier protein]. Acyl-[acyl-carrier protein] + NADP+ <=> trans-2,3-Dehydroacyl-[acyl-carrier protein] + NADPH + H+ (R01404, EC 1.3.1.10). Catalysed by enoyl-[acyl-carrier protein] reductase I: ID47_03440.
- Cob(I)alamin <=> Cobamide coenzyme. ATP + Cob(I)alamin <=> Triphosphate + Cobamide coenzyme (R01492, EC 2.5.1.17). Catalysed by cob(I)alamin adenosyltransferase: ID47_00315.
- Pyridoxal <=> Pyridoxamine. Pyridoxamine + H2O + Oxygen <=> Pyridoxal + Ammonia + Hydrogen peroxide (R01710, EC 1.4.3.5). Catalysed by pyridoxamine 5'-phosphate oxidase: ID47_09455.
- Pyridoxal <=> Pyridoxine. Pyridoxine + Oxygen <=> Pyridoxal + Hydrogen peroxide (R01711, EC 1.4.3.5). Catalysed by pyridoxamine 5'-phosphate oxidase: ID47_09455.
- N-Methylhistamine <=> Methylimidazole acetaldehyde. N-Methylhistamine + H2O + Oxygen <=> Methylimidazole acetaldehyde + Ammonia + Hydrogen peroxide (R04674, EC 1.4.3.4). Catalysed by monoamine oxidase: ID47_07820.
- Deoxyuridine <=> dUMP. ATP + Deoxyuridine <=> ADP + dUMP (R02099, EC 2.7.1.21). Catalysed by thymidine kinase: ID47_02390.
- 3-Oxoacyl-[acyl-carrier protein] <=> (3R)-3-Hydroxyacyl-[acyl-carrier protein]. (3R)-3-Hydroxyacyl-[acyl-carrier protein] + NADP+ <=> 3-Oxoacyl-[acyl-carrier protein] + NADPH + H+ (R02767, EC 1.1.1.100). Catalysed by 3-oxoacyl-[acyl-carrier protein] reductase: fabG, ID47_08310.
- (3R)-3-Hydroxyacyl-[acyl-carrier protein] <=> trans-2,3-Dehydroacyl-[acyl-carrier protein]. (3R)-3-Hydroxyacyl-[acyl-carrier protein] <=> trans-2,3-Dehydroacyl-[acyl-carrier protein] + H2O (R10208, EC 4.2.1.59). Catalysed by 3-hydroxyacyl-[acyl-carrier-protein] dehydratase: ID47_02190.
- UDP-N-acetylmuramoyl-L-alanine <=> UDP-N-acetylmuramoyl-L-alanyl-D-glutamate. ATP + UDP-N-acetylmuramoyl-L-alanine + D-Glutamate <=> ADP + Orthophosphate + UDP-N-acetylmuramoyl-L-alanyl-D-glutamate (R02783, EC 6.3.2.9). Catalysed by UDP-N-acetylmuramoylalanine--D-glutamate ligase: ID47_02355.
- UDP-N-acetylmuramoyl-L-alanyl-gamma-D-glutamyl-L-lysine <=> UDPMurNAc(oyl-L-Ala-D-gamma-Glu-L-Lys-D-Ala-D-Ala). ATP + UDP-N-acetylmuramoyl-L-alanyl-gamma-D-glutamyl-L-lysine + D-Alanyl-D-alanine <=> ADP + Orthophosphate + UDPMurNAc(oyl-L-Ala-D-gamma-Glu-L-Lys-D-Ala-D-Ala) (R04573, EC 6.3.2.10). Catalysed by UDP-N-acetylmuramoyl-tripeptide--D-alanyl-D-alanine ligase: ID47_02690.
- UDPMurNAc(oyl-L-Ala-D-gamma-Glu-L-Lys-D-Ala-D-Ala) <=> MurAc(oyl-L-Ala-D-gamma-Glu-L-Lys-D-Ala-D-Ala)-diphospho-undecaprenol. UDPMurNAc(oyl-L-Ala-D-gamma-Glu-L-Lys-D-Ala-D-Ala) + di-trans,poly-cis-Undecaprenyl phosphate <=> UMP + MurAc(oyl-L-Ala-D-gamma-Glu-L-Lys-D-Ala-D-Ala)-diphospho-undecaprenol (R05629, EC 2.7.8.13). Catalysed by phospho-N-acetylmuramoyl-pentapeptide-transferase: mraY.
- XTP <=> Xanthosine 5'-phosphate. XTP + H2O <=> Xanthosine 5'-phosphate + Diphosphate (R02720, EC 3.6.1.66). Catalysed by XTP/dITP diphosphohydrolase: ID47_10960.
- 5-Hydroxyindoleacetaldehyde <=> Serotonin. Serotonin + H2O + Oxygen <=> 5-Hydroxyindoleacetaldehyde + Ammonia + Hydrogen peroxide (R02908, EC 1.4.3.4). Catalysed by monoamine oxidase: ID47_07820.
- UDP-N-acetylmuramoyl-L-alanine <=> UDP-N-acetylmuramate. ATP + UDP-N-acetylmuramate + L-Alanine <=> ADP + Orthophosphate + UDP-N-acetylmuramoyl-L-alanine (R03193, EC 6.3.2.8). Catalysed by UDP-N-acetylmuramate--alanine ligase: murC (ID47_06445).
- 2',3'-Cyclic AMP <=> 3'-AMP. 2',3'-Cyclic AMP + H2O <=> 3'-AMP (R03537, EC 3.1.4.16). Catalysed by 2',3'-cyclic-nucleotide 2'-phosphodiesterase: ID47_10695.
- 2',3'-Cyclic UMP <=> 3'-UMP. 2',3'-Cyclic UMP + H2O <=> 3'-UMP (R03538, EC 3.1.4.16). Catalysed by 2',3'-cyclic-nucleotide 2'-phosphodiesterase: ID47_10695.
- D-Allose 6-phosphate <=> D-Allulose 6-phosphate (R09030, EC 5.3.1.6). Catalysed by ribose 5-phosphate isomerase B: ID47_10465.
- Aminoacetone <=> Methylglyoxal. Aminoacetone + H2O + Oxygen <=> Methylglyoxal + Ammonia + Hydrogen peroxide (R02529, EC 1.4.3.4). Catalysed by monoamine oxidase: ID47_07820.
- Glutaminyl-tRNA <=> L-Glutamyl-tRNA(Gln). Glutaminyl-tRNA + L-Glutamate + Orthophosphate + ADP <=> L-Glutamyl-tRNA(Gln) + L-Glutamine + ATP + H2O (R03905, EC 6.3.5.7). Catalysed by aspartyl-tRNA(Asn)/glutamyl-tRNA(Gln) amidotransferase subunit A: gatA (ID47_03735); aspartyl-tRNA(Asn)/glutamyl-tRNA(Gln) amidotransferase subunit B: gatB (ID47_03740); aspartyl-tRNA(Asn)/glutamyl-tRNA(Gln) amidotransferase subunit C: ID47_03730.
- 2',3'-Cyclic CMP <=> 3'-CMP. 2',3'-Cyclic CMP + H2O <=> 3'-CMP (R03929, EC 3.1.4.16). Catalysed by 2',3'-cyclic-nucleotide 2'-phosphodiesterase: ID47_10695.
- 5-Hydroxykynurenamine <=> 4,6-Dihydroxyquinoline. 5-Hydroxykynurenamine + H2O + Oxygen <=> 4,6-Dihydroxyquinoline + Ammonia + Hydrogen peroxide + H2O (R04908, EC 1.4.3.4). Catalysed by monoamine oxidase: ID47_07820.
- L-Selenomethionine <=> Selenomethionyl-tRNA(Met). ATP + L-Selenomethionine + tRNA(Met) <=> AMP + Diphosphate + Selenomethionyl-tRNA(Met) (R04773, EC 6.1.1.10). Catalysed by methionyl-tRNA synthetase: ID47_09185.
- 2',3'-Cyclic GMP <=> Guanosine 3'-phosphate. 2',3'-Cyclic GMP + H2O <=> Guanosine 3'-phosphate (R05135, EC 3.1.4.16). Catalysed by 2',3'-cyclic-nucleotide 2'-phosphodiesterase: ID47_10695.
- L-Allothreonine <=> Glycine. L-Allothreonine <=> Glycine + Acetaldehyde (R06171, EC 4.1.2.48). Catalysed by threonine aldolase: ID47_07970.
- H. pylori KDO2-lipid IVA <=> Stearoyl-KDO2-lipid IVA. Octadecanoyl-[acyl-carrier protein] + H. pylori KDO2-lipid IVA <=> Stearoyl-KDO2-lipid IVA + Acyl-carrier protein (R12193, EC 2.3.1.-). Catalysed by Kdo2-lipid IVA lauroyltransferase/acyltransferase: ID47_08315.
- Acyl-[acyl-carrier protein] + Malonyl-[acyl-carrier protein] <=> 3-Oxoacyl-[acyl-carrier protein] + CO2 + Acyl-carrier protein (R02768, EC 2.3.1.179, 2.3.1.41). Catalysed by 3-oxoacyl-[acyl-carrier-protein] synthase I: ID47_05960; 3-oxoacyl-[acyl-carrier-protein] synthase II: ID47_05975, ID47_08015.

## Other genes on the map
- ID47_08370: ubiquinol-cytochrome C reductase [K00411; EC 7.1.1.8]
- ID47_08375: cytochrome B [K00412]
- ID47_08380: cytochrome C [K00413]
- ID47_03195: membrane protein [K00424; EC 7.1.1.7]
- ID47_11065: ATP synthase F0F1 subunit A [K02108]
- ID47_11050: hypothetical protein [K02109]
- ID47_11055: hypothetical protein [K02109]
- ID47_11060: ATP synthase subunit C [K02110]
- ID47_11940: ATP F0F1 synthase subunit alpha [K02111; EC 7.1.2.2, 7.2.2.1]
- ID47_11950: ATP synthase F0F1 subunit beta [K02112; EC 7.1.2.2, 7.2.2.1]
- ID47_11935: hypothetical protein [K02113]
- atpC (ID47_00550): ATP synthase F0F1 subunit epsilon [K02114]
- ID47_11945: ATP synthase F0F1 subunit gamma [K02115]
- ID47_02125: cytochrome C oxidase assembly protein [K02258]
- ID47_03085: cytochrome C oxidase subunit I [K02274; EC 7.1.1.9]
- ID47_03090: cytochrome C oxidase subunit II [K02275; EC 7.1.1.9]
- ID47_06295: cytochrome B562 [K02276; EC 7.1.1.9]
- ID47_07875: hypothetical protein [K07258; EC 3.4.16.4]
- ID47_00200: hypothetical protein [K08738]

## Modules complete in this genome
- Pyrimidine ribonucleotide biosynthesis, UMP => UDP/UTP,CDP/CTP (M00052)
- Deoxyribonucleotide biosynthesis, ADP/GDP/CDP/UDP => dATP/dGTP/dCTP/dUTP (M00053)
- beta-Oxidation, acyl-CoA synthesis (M00086)
- Cytochrome bd ubiquinol oxidase (M00153)
- Succinate dehydrogenase, prokaryotes (M00149)
- Citrate cycle, first carbon oxidation, oxaloacetate => 2-oxoglutarate (M00010)
- Citrate cycle, second carbon oxidation, 2-oxoglutarate => oxaloacetate (M00011)
- Glycolysis, core module involving three-carbon compounds (M00002)
- PRPP biosynthesis, ribose-5P => PRPP (M00005)
- Pentose phosphate pathway, non-oxidative phase, fructose-6P => ribose-5P (M00007)
- Citrate cycle (TCA cycle, Krebs cycle) (M00009)
- Propanoyl-CoA metabolism, propanoyl-CoA => succinyl-CoA (M00741)
- Cytochrome bc1 complex respiratory unit (M00151)
- Cytochrome c oxidase, prokaryotes (M00155)
- F-type ATPase, prokaryotes and chloroplasts (M00157)
- Fatty acid biosynthesis, initiation (M00082)
- Fatty acid biosynthesis, elongation (M00083)
- Pyruvate oxidation, pyruvate => acetyl-CoA (M00307)
- Lipoic acid biosynthesis, plants and bacteria, octanoyl-ACP => dihydrolipoyl-E2/H (M00881)
- Pyrimidine deoxyribonucleotide biosynthesis, UDP => dTTP (M00938)
- Proline degradation, proline => glutamate (M00970)
- UDP-GlcNAc biosynthesis, prokaryotes, Fru-6P => UDP-GlcNAc (M00909)
- UDP-MurNAc biosynthesis, Fru-6P => UDP-MurNAc (M00995)

## Related pathways
- Glycolysis / Gluconeogenesis; Citrate cycle (TCA cycle); Pentose phosphate pathway; Pentose and glucuronate interconversions; Fructose and mannose metabolism; Galactose metabolism; Fatty acid biosynthesis; Fatty acid degradation; Mycolic acid biosynthesis; Ubiquinone and other terpenoid-quinone biosynthesis; Oxidative phosphorylation; Arginine biosynthesis; Purine metabolism; Pyrimidine metabolism; Alanine, aspartate and glutamate metabolism; Glycine, serine and threonine metabolism; Monobactam biosynthesis; Cysteine and methionine metabolism; Valine, leucine and isoleucine degradation; Lysine biosynthesis; Lysine degradation; Arginine and proline metabolism; Histidine metabolism; Tyrosine metabolism; Phenylalanine metabolism; Benzoate degradation; Tryptophan metabolism; Phenylalanine, tyrosine and tryptophan biosynthesis; beta-Alanine metabolism; Selenocompound metabolism; D-Amino acid metabolism; Glutathione metabolism; Amino sugar and nucleotide sugar metabolism; Lipopolysaccharide biosynthesis; O-Antigen nucleotide sugar biosynthesis; Peptidoglycan biosynthesis; Teichoic acid biosynthesis; Glycerolipid metabolism; Inositol phosphate metabolism; Glycerophospholipid metabolism; alpha-Linolenic acid metabolism; Pyruvate metabolism; Glyoxylate and dicarboxylate metabolism; Propanoate metabolism; Butanoate metabolism; One carbon pool by folate; Methane metabolism; Carbon fixation by Calvin cycle; Other carbon fixation pathways; Thiamine metabolism; Vitamin B6 metabolism; Nicotinate and nicotinamide metabolism; Pantothenate and CoA biosynthesis; Biotin metabolism; Lipoic acid metabolism; Folate biosynthesis; Porphyrin metabolism; Terpenoid backbone biosynthesis; Limonene degradation; Pinene, camphor and geraniol degradation; Nitrogen metabolism
